1496.5989.PATRIC.KEGGprot.bhi (csbl/cdifficile_diet_interactions): Lysine degradation
Organism: an organism or community that the file does not name
4 reactions and 4 genes.
The model file names no subsystems; reactions are grouped by the subsystem or pathway that their identifiers have in BiGG, VMH, KEGG or MetaCyc, so a group may be only a fragment of its pathway.
The model names genes by KEGG entries, such as cdc:CD196_2518. These are probably homologs, not this organism's own genes.

reaction | equation | compartment | EC | gene rule | PMID
Butanoyl-CoA:acetoacetate CoA-transferase | Butyryl-CoA + Acetoacetate ⇌ Acetoacetyl-CoA + Butyrate | cytosol | 2.8.3.9 | cdc:CD196_2518 or cdf:CD630_26780 | -
L-Lysine 2,3-aminomutase | L-Lysine ⇌ L-beta-Lysine | cytosol | 5.4.3.2 | tli:Tlie_1391 | -
2,5-Diaminohexanoate:NAD+ oxidoreductase (deaminating) | 2,5-Diaminohexanoate + H2O + NAD ⇌ 2-Amino-5-oxohexanoate + NADH + NH3 + H+ | cytosol | 1.4.1.12 | cdf:CD630_04420 | -
2,5-Diaminohexanoate:NADP+ oxidoreductase (deaminating) | H2O + NADP + 2,5-Diaminohexanoate ⇌ NADPH + NH3 + H+ + 2-Amino-5-oxohexanoate | cytosol | 1.4.1.12 | cdf:CD630_04420 | -